Cardiolipin Biosynthesis CL(10:0/16:0/16:0/22:0) (SMP0004372, PW005170)

Organism: Saccharomyces cerevisiae
Category: Metabolite Pathway / Metabolic

Summary
The biosynthesis of cardiolipin (CL) begins in the endoplasmic reticulum. Glycerone phosphate interacts with an NADPH resulting in the release of NADP and glycerol 3-phosphate. Glycerol 3-phosphate reacts with glycerol-3-phosphate O-acyltransferase resulting in the release of 1-acyl-sn-glycerol 3-phosphate (lysophosphatidic acid or LysoPA). The resulting compound reacts with an acyl-CoA via lysophosphatidate acyltransferase, resulting in the release of a phosphatidic acid (PA or 1,2-diacyl-sn-glycerol 3-phosphate). Phosphatidic acid is transported to the mitochondrial outer membrane. Once in, it gets transported into the mitochondrial inner membrane. The phosphatidic acid reacts with cytidine triphosphate through a phosphatidate cytidyltransferase resulting in the release of a CDP-diacylglycerol (CDP-DG). The resulting compound reacts with a glycerol 3-phosphate through a CDP-diacylglycerol-glycerol-3-phosphate 3-phosphatidyltransferase resulting in the release of cytidine monophosphate and phosphatidylglycerophosphate (PGP). PGP reacts with phosphatidylglycerophosphatase GEP4 resulting in the release of phosphatidylglycerol (PG). PG reacts with a CDP-DG through a cardiolipin synthase resulting in the release of CL and cytidine monophosphate. Cardiolipin remodelling begins with the removal of an acyl chain to form 1-monolysocardiolipin (1-MLCL) via the lipase Cld1p. This is followed by the enzyme Taz1p transferring an acyl chain from a phospholipid (e.g. phosphatidylcholine) to reform cardiolipin.

Steps
1. Hydrogen Ion + Glycerone phosphate + NADPH => NADP + Glycerol 3-phosphate
2. (2E)-Hexadecenoyl-CoA + Glycerol 3-phosphate => Coenzyme A + 1-palmitoylglycerol 3-phosphate; catalyst: Glycerol-3-phosphate O-acyltransferase (GPT2, SCT1)
3. Palmityl-CoA + 1-palmitoylglycerol 3-phosphate => Coenzyme A + PA(10:0/16:0); catalyst: oleoyl-CoA: lysophosphatidate acyltransferase (LOA1, ALE1, TGL4, SLC1, TGL5)
4. Transport: PA(10:0/16:0) [Mitochondrial Outer Membrane] => PA(10:0/16:0) [Inner Membrane]; transporter: Ups1/Mdm35p heterodimer (UPS1, MDM35)
5. Transport: PA(10:0/16:0) [Endoplasmic Reticulum] => PA(10:0/16:0) [Mitochondrial Outer Membrane]; transporter: ERMES COMPLEX (MMM1, MDM12, MDM10, MDM34)
6. PA(10:0/16:0) + Cytidine triphosphate + Hydrogen Ion => CDP-DG(10:0/16:0) + Pyrophosphate; catalyst: Phosphatidate cytidylyltransferase (CDS1, TAM41); EC 2.7.7.41
7. CDP-DG(10:0/16:0) + Glycerol 3-phosphate => Cytidine monophosphate + PGP(16:0/16:0) + Hydrogen Ion; catalyst: CDP-diacylglycerol--glycerol-3-phosphate 3-phosphatidyltransferase (PGS1); EC 2.7.8.5
8. Water + PGP(16:0/16:0) => PG(16:0/16:0) + Phosphate; catalyst: Phosphatidylglycerophosphatase GEP4, mitochondrial (GEP4); EC 3.1.3.27
9. PG(16:0/16:0) + CDP-DG(16:0/22:0) => Cytidine monophosphate + CL(10:0/16:0/16:0/22:0) + Hydrogen Ion; catalyst: Cardiolipin synthase (CMP-forming) (CRD1); EC 2.7.8.41
10. CL(10:0/16:0/16:0/22:0) => CL(10:0/16:0/16:0/22:0) (the change is not specified)
11. CL(10:0/16:0/16:0/22:0) => 1-MLCL(0:0/16:0/16:0/22:0); catalyst: lipase Cldp1 (CENPK1137D_3078)
12. 1-MLCL(0:0/16:0/16:0/22:0) => 2-MLCL(16:0/16:0/22:0/0:0)
13. 2-MLCL(16:0/16:0/22:0/0:0) => 2-MLCL(16:0/16:0/22:0/0:0) (the change is not specified)
14. 2-MLCL(16:0/16:0/22:0/0:0) => CL(10:0/16:0/16:0/22:0); catalyst: transacylase Taz1p (CENPK1137D_1833)

Proteins
Glycerol-3-phosphate O-acyltransferase 2 (GPT2, P36148); Glycerol-3-phosphate O-acyltransferase 1 (SCT1, P32784); acyl-CoA:lyso-phospholipid acyltransferase (ALE1, Q08548); Probable 1-acyl-sn-glycerol-3-phosphate acyltransferase (SLC1, P33333); Lipase 4 (TGL4, P36165); Lysophosphatidic acid:oleoyl-CoA acyltransferase 1 (LOA1, Q06508); Lipase 5 (TGL5, Q12043); CDP-diacylglycerol--glycerol-3-phosphate 3-phosphatidyltransferase (PGS1, P25578); Phosphatidate cytidylyltransferase, mitochondrial (TAM41, P53230); Phosphatidylglycerophosphatase GEP4, mitochondrial (GEP4, P38812); Protein UPS1, mitochondrial (UPS1, Q05776); Mitochondrial distribution and morphology protein 34 (MDM34, P53083); Phosphatidate cytidylyltransferase (CDS1, P38221); Mitochondrial distribution and morphology protein 35 (MDM35, O60200); Maintenance of mitochondrial morphology protein 1 (MMM1, P41800); Mitochondrial distribution and morphology protein 10 (MDM10, P18409); Mitochondrial distribution and morphology protein 12 (MDM12, Q92328); Cardiolipin synthase (CMP-forming) (CRD1, Q07560); lipase Cldp1 (CENPK1137D_3078, N1P9W4); transacylase Taz1p (CENPK1137D_1833, N1NWI7)

Metabolites
(2E)-Hexadecenoyl-CoA; 1-MLCL(0:0/16:0/16:0/22:0); 1-palmitoylglycerol 3-phosphate; 2-MLCL(16:0/16:0/22:0/0:0); CDP-DG(10:0/16:0); CDP-DG(16:0/22:0); CL(10:0/16:0/16:0/22:0); Coenzyme A; Cytidine monophosphate; Cytidine triphosphate; Glycerol 3-phosphate; Glycerone phosphate; Hydrogen Ion; NADP; NADPH; PA(10:0/16:0); PG(16:0/16:0); PGP(16:0/16:0); Palmityl-CoA; Phosphate; Pyrophosphate; Water

References
PMID 8196651, PMID 7961476, PMID 15210723, PMID 7476212, PMID 8789261, PMID 9169874, PMID 11544256, PMID 8196765, PMID 24374639, PMID 7608137, PMID 1332308, PMID 8972579, PMID 8203164